model_r1 (LabFisUFV/lista-GEM): Pantothenate and CoA biosynthesis
Organism: an organism or community that the file does not name
23 reactions and 13 genes.

1. 2-aceto-2-hydroxybutanoate synthase (r_0016), EC 2.2.1.6
   2-oxobutanoate + H+ + pyruvate → (S)-2-acetyl-2-hydroxybutanoate + CO2  (mitochondrion)
   Genes: (ODQ72120.1 and ODQ76162.1) or ODQ76162.1
   Note: Included by getModelFromHomology

2. ketol-acid reductoisomerase (2-aceto-2-hydroxybutanoate) (r_0669), EC 1.1.1.86
   (S)-2-acetyl-2-hydroxybutanoate + H+ + NADPH → (2R,3R)-2,3-dihydroxy-3-methylpentanoate + NADP(+)  (mitochondrion)
   Genes: ODQ74361.1
   Note: Included by getModelFromHomology

3. dihydroxy-acid dehydratase (2,3-dihydroxy-3-methylpentanoate) (r_0353), EC 4.2.1.9
   (2R,3R)-2,3-dihydroxy-3-methylpentanoate → (S)-3-methyl-2-oxopentanoate + H2O  (mitochondrion)
   Genes: ODQ69780.1 or ODQ69780.1
   Note: Included by getModelFromHomology

4. isoleucine transaminase (r_0664), EC 2.6.1.42
   2-oxoglutarate + L-isoleucine ⇌ (S)-3-methyl-2-oxopentanoate + L-glutamate  (mitochondrion)
   Genes: ODQ72828.1 or ODQ75243.1
   Note: Included by getModelFromHomology

5. leucine transaminase (r_0700), EC 2.6.1.42
   2-oxoglutarate + L-leucine ⇌ 4-methyl-2-oxopentanoate + L-glutamate  (mitochondrion)
   Genes: ODQ72828.1 or ODQ75243.1
   Note: Included by getModelFromHomology

6. valine transaminase, mitochondiral (r_1088), EC 2.6.1.42
   2-oxoglutarate + L-valine ⇌ 3-methyl-2-oxobutanoate + L-glutamate  (mitochondrion)
   Genes: ODQ72828.1 or ODQ75243.1
   Note: Included by getModelFromHomology

7. 3-methyl-2-oxobutanoate hydroxymethyltransferase (r_0063), EC 2.1.2.11
   3-methyl-2-oxobutanoate + 5,10-methylenetetrahydrofolate + H2O → 2-dehydropantoate + THF  (mitochondrion)
   Genes: ODQ73157.1
   Note: Included by getModelFromHomology

8. 2-oxo-4-methyl-3-carboxypentanoate decarboxylation (r_0029), EC 2.6.1.42
   (2S)-2-isopropyl-3-oxosuccinate + H+ → 4-methyl-2-oxopentanoate + CO2  (cytoplasm)
   Genes: ODQ72828.1 or ODQ75243.1
   Note: Included by getModelFromHomology

9. leucine transaminase (r_0699), EC 2.6.1.42
   2-oxoglutarate + L-leucine ⇌ 4-methyl-2-oxopentanoate + L-glutamate  (cytoplasm)
   Genes: ODQ72828.1 or ODQ75243.1
   Note: Included by getModelFromHomology

10. isoleucine transaminase (r_0663), EC 2.6.1.42
   2-oxoglutarate + L-isoleucine ⇌ (S)-3-methyl-2-oxopentanoate + L-glutamate  (cytoplasm)
   Genes: ODQ72828.1 or ODQ75243.1
   Note: Included by getModelFromHomology

11. valine transaminase (r_1087), EC 2.6.1.42
   2-oxoglutarate + L-valine ⇌ 3-methyl-2-oxobutanoate + L-glutamate  (cytoplasm)
   Genes: ODQ72828.1 or ODQ75243.1
   Note: Included by getModelFromHomology

12. 2-oxo-4-methyl-3-carboxypentanoate decarboxylation (r_0030), EC 2.6.1.42
   (2S)-2-isopropyl-3-oxosuccinate + H+ → 4-methyl-2-oxopentanoate + CO2  (mitochondrion)
   Genes: ODQ72828.1 or ODQ75243.1
   Note: Included by getModelFromHomology

13. acetolactate synthase (r_0097), EC 2.2.1.6
   H+ + 2 pyruvate → 2-acetyllactic acid + CO2  (mitochondrion)
   Genes: (ODQ72120.1 and ODQ76162.1) or ODQ76162.1
   Note: Included by getModelFromHomology

14. acetohydroxy acid isomeroreductase (r_0096), EC 1.1.1.86
   2-acetyllactic acid + H+ + NADPH → (R)-2,3-dihydroxy-3-methylbutanoate + NADP(+)  (mitochondrion)
   Genes: ODQ74361.1
   Note: Included by getModelFromHomology

15. dihydroxy-acid dehydratase (2,3-dihydroxy-3-methylbutanoate) (r_0352), EC 4.2.1.9
   (R)-2,3-dihydroxy-3-methylbutanoate → 3-methyl-2-oxobutanoate + H2O  (mitochondrion)
   Genes: ODQ69780.1 or ODQ69780.1
   Note: Included by getModelFromHomology

16. dephospho-CoA kinase (r_0334), EC 2.7.1.24
   3'-dephospho-CoA + ATP → ADP + CoA + H+  (mitochondrion)
   Genes: ODQ74393.1
   Note: Included by getModelFromHomology

17. pantothenate synthase (r_0843), EC 6.3.2.1
   (R)-pantoate + ATP + beta-alanine → (R)-pantothenate + AMP + diphosphate + H+  (cytoplasm)
   Genes: ODQ74661.1
   Note: Included by getModelFromHomology

18. pantothenate kinase (r_0842), EC 2.7.1.33
   (R)-pantothenate + ATP → (R)-4'-phosphopantothenic acid + ADP + H+  (cytoplasm)
   Genes: ODQ73051.1
   Note: Included by getModelFromHomology

19. phosphopantothenate-cysteine ligase (r_0905), EC 6.3.2.5
   (R)-4'-phosphopantothenic acid + CTP + L-cysteine → CMP + diphosphate + H+ + N-[(R)-4-phosphonopantothenoyl]-L-cysteine  (cytoplasm)
   Genes: ODQ75584.1
   Note: Included by getModelFromHomology

20. phosphopantothenoylcysteine decarboxylase (r_0906), EC 4.1.1.36
   H+ + N-[(R)-4-phosphonopantothenoyl]-L-cysteine → CO2 + pantetheine 4'-phosphate  (cytoplasm)
   Genes: ODQ76332.1
   Note: Included by getModelFromHomology

21. pantetheine-phosphate adenylyltransferase (r_0841), EC 2.7.7.3
   ATP + H+ + pantetheine 4'-phosphate → 3'-dephospho-CoA + diphosphate  (cytoplasm)
   Genes: ODQ74790.1
   Note: Included by getModelFromHomology

22. ATP:pantothenate 4'-phosphotransferase (y200015), EC 2.7.1.33
   pantetheine + ATP → ADP + H+ + pantetheine 4'-phosphate  (cytoplasm)
   Genes: ODQ73051.1
   Note: Included by getModelFromHomology

23. ATP:pantothenate 4'-phosphotransferase (y200016), EC 2.7.1.33
   N-pantothenoylcysteine + ATP → N-[(R)-4-phosphonopantothenoyl]-L-cysteine + ADP + H+  (cytoplasm)
   Genes: ODQ73051.1
   Note: Included by getModelFromHomology